Biosynthesis of amino acids - Microbulbifer sp. CNSA002
KEGG pathway mcns01230
Organism: Microbulbifer sp. CNSA002 (Prokaryotes > Bacteria > other Gammaproteobacteria > Microbulbifer)
Derived from the reference map by orthology, which does not show that the pathway is active here.
Only part of this genome's gene assignments is listed here.
Class: Pathway map

This map presents a modular architecture of the biosynthesis pathways of twenty amino acids, which may be viewed as consisting of the core part and its extensions. The core part is the KEGG module for conversion of three-carbon compounds from glyceraldehyde-3P to pyruvate, together with the pathways around serine and glycine. This KEGG module is the most conserved one in the KEGG MODULE database and is found in almost all the completely sequenced genomes. The extensions are the pathways containing the reaction modules RM001, RM033, RM032, and RM002 for biosynthesis of branched-chain amino acids (left) and basic amino acids (bottom), and the pathways for biosynthesis of histidine and aromatic amino acids (top right). It is interesting to note that the so-called essential amino acids that cannot be synthesized in human and other organisms generally appear in these extensions. Furthermore, the bottom extension of basic amino acids appears to be most divergent containing multiple pathways for lysine biosynthesis and multiple gene sets for arginine biosynthesis.

## Valine/isoleucine biosynthesis, pyruvate => valine / 2-oxobutanoate => isoleucine (module M00019, complete in this genome)
(1) Pyruvate => (S)-2-Acetolactate. (S)-2-Acetolactate + CO2 <=> 2 Pyruvate (R00226, EC 2.2.1.6). Catalysed by acetolactate synthase I/II/III large subunit: ACG1BZ_03040, ACG1BZ_07185, ACG1BZ_12775; acetolactate synthase I/III small subunit: ilvN (ACG1BZ_03045).
(2) (S)-2-Acetolactate <=> 3-Hydroxy-3-methyl-2-oxobutanoic acid (R05071, EC 1.1.1.86). Catalysed by ketol-acid reductoisomerase: ilvC (ACG1BZ_03050).
(3) 3-Hydroxy-3-methyl-2-oxobutanoic acid => (R)-2,3-Dihydroxy-3-methylbutanoate. (R)-2,3-Dihydroxy-3-methylbutanoate + NADP+ <=> 3-Hydroxy-3-methyl-2-oxobutanoic acid + NADPH + H+ (R04440, EC 1.1.1.86). Catalysed by ketol-acid reductoisomerase: ilvC.
- Alternative to steps 2-3: (S)-2-Acetolactate => (R)-2,3-Dihydroxy-3-methylbutanoate. (R)-2,3-Dihydroxy-3-methylbutanoate + NADP+ <=> (S)-2-Acetolactate + NADPH + H+ (R04439, EC 1.1.1.86). Catalysed by ketol-acid reductoisomerase: ilvC.
(4) (R)-2,3-Dihydroxy-3-methylbutanoate => 3-Methyl-2-oxobutanoic acid. (R)-2,3-Dihydroxy-3-methylbutanoate <=> 3-Methyl-2-oxobutanoic acid + H2O (R04441, EC 4.2.1.9). Catalysed by dihydroxy-acid dehydratase: ilvD (ACG1BZ_21225).
(5) 3-Methyl-2-oxobutanoic acid <=> L-Valine. L-Valine + 2-Oxoglutarate <=> 3-Methyl-2-oxobutanoic acid + L-Glutamate (R01214, EC 2.6.1.42). Catalysed by branched-chain amino acid aminotransferase: ACG1BZ_03350, ACG1BZ_21185.
(6) New starting compound: 2-Oxobutanoate => (S)-2-Aceto-2-hydroxybutanoate. Pyruvate + 2-Oxobutanoate <=> (S)-2-Aceto-2-hydroxybutanoate + CO2 (R08648, EC 2.2.1.6). Catalysed by acetolactate synthase I/II/III large subunit: ACG1BZ_03040, ACG1BZ_07185, ACG1BZ_12775; acetolactate synthase I/III small subunit: ilvN.
(7) (S)-2-Aceto-2-hydroxybutanoate <=> (R)-3-Hydroxy-3-methyl-2-oxopentanoate (R05069, EC 1.1.1.86). Catalysed by ketol-acid reductoisomerase: ilvC.
(8) (R)-3-Hydroxy-3-methyl-2-oxopentanoate => (R)-2,3-Dihydroxy-3-methylpentanoate. (R)-2,3-Dihydroxy-3-methylpentanoate + NADP+ <=> (R)-3-Hydroxy-3-methyl-2-oxopentanoate + NADPH + H+ (R05068, EC 1.1.1.86). Catalysed by ketol-acid reductoisomerase: ilvC.
(9) (R)-2,3-Dihydroxy-3-methylpentanoate => (S)-3-Methyl-2-oxopentanoic acid. (R)-2,3-Dihydroxy-3-methylpentanoate <=> (S)-3-Methyl-2-oxopentanoic acid + H2O (R05070, EC 4.2.1.9). Catalysed by dihydroxy-acid dehydratase: ilvD.
(10) (S)-3-Methyl-2-oxopentanoic acid <=> L-Isoleucine. L-Isoleucine + 2-Oxoglutarate <=> (S)-3-Methyl-2-oxopentanoic acid + L-Glutamate (R02199, EC 2.6.1.42). Catalysed by branched-chain amino acid aminotransferase: ACG1BZ_03350, ACG1BZ_21185.

## Lysine biosynthesis, succinyl-DAP pathway, aspartate => lysine (module M00016, complete in this genome)
(1) L-Aspartate => 4-Phospho-L-aspartate. ATP + L-Aspartate <=> ADP + 4-Phospho-L-aspartate (R00480, EC 2.7.2.4). Catalysed by aspartate kinase: ACG1BZ_11555, ACG1BZ_17150.
(2) 4-Phospho-L-aspartate => L-Aspartate 4-semialdehyde. L-Aspartate 4-semialdehyde + Orthophosphate + NADP+ <=> 4-Phospho-L-aspartate + NADPH + H+ (R02291, EC 1.2.1.11). Catalysed by aspartate-semialdehyde dehydrogenase: asd (ACG1BZ_06785), ACG1BZ_06790.
(3) L-Aspartate 4-semialdehyde => (2S,4S)-4-Hydroxy-2,3,4,5-tetrahydrodipicolinate. L-Aspartate 4-semialdehyde + Pyruvate <=> (2S,4S)-4-Hydroxy-2,3,4,5-tetrahydrodipicolinate + H2O (R10147, EC 4.3.3.7). Catalysed by 4-hydroxy-tetrahydrodipicolinate synthase: dapA (ACG1BZ_03900).
(4) (2S,4S)-4-Hydroxy-2,3,4,5-tetrahydrodipicolinate => 2,3,4,5-Tetrahydrodipicolinate. 2,3,4,5-Tetrahydrodipicolinate + NAD+ + H2O <=> (2S,4S)-4-Hydroxy-2,3,4,5-tetrahydrodipicolinate + NADH + H+ (R04198, EC 1.17.1.8). Catalysed by 4-hydroxy-tetrahydrodipicolinate reductase: dapB (ACG1BZ_19560). Alternatively: 2,3,4,5-Tetrahydrodipicolinate + NADP+ + H2O <=> (2S,4S)-4-Hydroxy-2,3,4,5-tetrahydrodipicolinate + NADPH + H+ (R04199, EC 1.17.1.8). Catalysed by 4-hydroxy-tetrahydrodipicolinate reductase: dapB.
(5) 2,3,4,5-Tetrahydrodipicolinate => N-Succinyl-2-L-amino-6-oxoheptanedioate. Succinyl-CoA + 2,3,4,5-Tetrahydrodipicolinate + H2O <=> CoA + N-Succinyl-2-L-amino-6-oxoheptanedioate (R04365, EC 2.3.1.117). Catalysed by 2,3,4,5-tetrahydropyridine-2,6-dicarboxylate N-succinyltransferase: dapD (ACG1BZ_16785).
(6) N-Succinyl-2-L-amino-6-oxoheptanedioate => N-Succinyl-LL-2,6-diaminoheptanedioate. N-Succinyl-LL-2,6-diaminoheptanedioate + 2-Oxoglutarate <=> N-Succinyl-2-L-amino-6-oxoheptanedioate + L-Glutamate (R04475, EC 2.6.1.17). Catalysed by acetylornithine/N-succinyldiaminopimelate aminotransferase: ACG1BZ_17595; N-succinyldiaminopimelate aminotransferase: dapC (ACG1BZ_16770).
(7) N-Succinyl-LL-2,6-diaminoheptanedioate => LL-2,6-Diaminoheptanedioate. N-Succinyl-LL-2,6-diaminoheptanedioate + H2O <=> Succinate + LL-2,6-Diaminoheptanedioate (R02734, EC 3.5.1.18). Catalysed by succinyl-diaminopimelate desuccinylase: dapE (ACG1BZ_16790).
(8) LL-2,6-Diaminoheptanedioate <=> meso-2,6-Diaminoheptanedioate (R02735, EC 5.1.1.7). Catalysed by diaminopimelate epimerase: dapF (ACG1BZ_01055).
(9) meso-2,6-Diaminoheptanedioate => L-Lysine. meso-2,6-Diaminoheptanedioate <=> L-Lysine + CO2 (R00451, EC 4.1.1.20). Catalysed by diaminopimelate decarboxylase: lysA (ACG1BZ_01060), ACG1BZ_09525.

## Histidine biosynthesis, PRPP => histidine (module M00026, complete in this genome)
(1) 5-Phospho-alpha-D-ribose 1-diphosphate => 1-(5-Phospho-D-ribosyl)-ATP. 1-(5-Phospho-D-ribosyl)-ATP + Diphosphate <=> ATP + 5-Phospho-alpha-D-ribose 1-diphosphate (R01071, EC 2.4.2.17). Catalysed by ATP phosphoribosyltransferase: hisG (ACG1BZ_18120).
(2) 1-(5-Phospho-D-ribosyl)-ATP => Phosphoribosyl-AMP. 1-(5-Phospho-D-ribosyl)-ATP + H2O <=> Phosphoribosyl-AMP + Diphosphate (R04035, EC 3.6.1.31). Catalysed by phosphoribosyl-ATP pyrophosphohydrolase: ACG1BZ_22655.
(3) Phosphoribosyl-AMP => 5-(5-Phospho-D-ribosylaminoformimino)-1-(5-phosphoribosyl)-imidazole-4-carboxamide. Phosphoribosyl-AMP + H2O <=> 5-(5-Phospho-D-ribosylaminoformimino)-1-(5-phosphoribosyl)-imidazole-4-carboxamide (R04037, EC 3.5.4.19). Catalysed by phosphoribosyl-AMP cyclohydrolase: hisI (ACG1BZ_22660).
(4) 5-(5-Phospho-D-ribosylaminoformimino)-1-(5-phosphoribosyl)-imidazole-4-carboxamide <=> N-(5'-Phospho-D-1'-ribulosylformimino)-5-amino-1-(5''-phospho-D-ribosyl)-4-imidazolecarboxamide (R04640, EC 5.3.1.16). Catalysed by phosphoribosylformimino-5-aminoimidazole carboxamide ribotide isomerase: hisA (ACG1BZ_22395).
(5) N-(5'-Phospho-D-1'-ribulosylformimino)-5-amino-1-(5''-phospho-D-ribosyl)-4-imidazolecarboxamide => D-erythro-1-(Imidazol-4-yl)glycerol 3-phosphate. N-(5'-Phospho-D-1'-ribulosylformimino)-5-amino-1-(5''-phospho-D-ribosyl)-4-imidazolecarboxamide + L-Glutamine <=> D-erythro-1-(Imidazol-4-yl)glycerol 3-phosphate + 1-(5'-Phosphoribosyl)-5-amino-4-imidazolecarboxamide + L-Glutamate (R04558, EC 4.3.2.10). Catalysed by imidazole glycerol-phosphate synthase subunit HisF: hisF (ACG1BZ_22390); imidazole glycerol-phosphate synthase subunit HisH: hisH (ACG1BZ_22400).
(6) D-erythro-1-(Imidazol-4-yl)glycerol 3-phosphate => 3-(Imidazol-4-yl)-2-oxopropyl phosphate. D-erythro-1-(Imidazol-4-yl)glycerol 3-phosphate <=> 3-(Imidazol-4-yl)-2-oxopropyl phosphate + H2O (R03457, EC 4.2.1.19). Catalysed by imidazoleglycerol-phosphate dehydratase: hisB (ACG1BZ_22405).
(7) 3-(Imidazol-4-yl)-2-oxopropyl phosphate => L-Histidinol phosphate. L-Histidinol phosphate + 2-Oxoglutarate <=> 3-(Imidazol-4-yl)-2-oxopropyl phosphate + L-Glutamate (R03243, EC 2.6.1.9). Catalysed by histidinol-phosphate aminotransferase: hisC (ACG1BZ_20045).
(8) L-Histidinol phosphate => L-Histidinol. L-Histidinol phosphate + H2O <=> L-Histidinol + Orthophosphate (R03013, EC 3.1.3.15). Catalysed by histidinol-phosphatase: ACG1BZ_21310.
(9) L-Histidinol => L-Histidinal. L-Histidinol + NAD+ <=> L-Histidinal + NADH + H+ (R03012, EC 1.1.1.23). Catalysed by histidinol dehydrogenase: hisD (ACG1BZ_18115).
(10) L-Histidinal => L-Histidine. L-Histidinal + H2O + NAD+ <=> L-Histidine + NADH + H+ (R01163, EC 1.1.1.23). Catalysed by histidinol dehydrogenase: hisD.

## Shikimate pathway, phosphoenolpyruvate + erythrose-4P => chorismate (module M00022, complete in this genome)
(1) Phosphoenolpyruvate + D-Erythrose 4-phosphate => 2-Dehydro-3-deoxy-D-arabino-heptonate 7-phosphate. Phosphoenolpyruvate + D-Erythrose 4-phosphate + H2O <=> 2-Dehydro-3-deoxy-D-arabino-heptonate 7-phosphate + Orthophosphate (R01826, EC 2.5.1.54). Catalysed by 3-deoxy-7-phosphoheptulonate synthase: ACG1BZ_07860, ACG1BZ_08630, ACG1BZ_10225.
(2) 2-Dehydro-3-deoxy-D-arabino-heptonate 7-phosphate => 3-Dehydroquinate. 2-Dehydro-3-deoxy-D-arabino-heptonate 7-phosphate <=> 3-Dehydroquinate + Orthophosphate (R03083, EC 4.2.3.4). Catalysed by 3-dehydroquinate synthase: aroB (ACG1BZ_01305).
(3) 3-Dehydroquinate => 3-Dehydroshikimate. 3-Dehydroquinate <=> 3-Dehydroshikimate + H2O (R03084, EC 4.2.1.10). Catalysed by 3-dehydroquinate dehydratase II: aroQ (ACG1BZ_02370).
(4) 3-Dehydroshikimate => Shikimate. Shikimate + NADP+ <=> 3-Dehydroshikimate + NADPH + H+ (R02413, EC 1.1.1.25). Catalysed by shikimate dehydrogenase: aroE (ACG1BZ_00170).
(5) Shikimate => Shikimate 3-phosphate. ATP + Shikimate <=> ADP + Shikimate 3-phosphate (R02412, EC 2.7.1.71). Catalysed by shikimate kinase: aroK (ACG1BZ_01300), ACG1BZ_15985.
(6) Shikimate 3-phosphate => 5-O-(1-Carboxyvinyl)-3-phosphoshikimate. Phosphoenolpyruvate + Shikimate 3-phosphate <=> Orthophosphate + 5-O-(1-Carboxyvinyl)-3-phosphoshikimate (R03460, EC 2.5.1.19). Catalysed by cyclohexadieny/prephenate dehydrogenase / 3-phosphoshikimate 1-carboxyvinyltransferase: ACG1BZ_15905.
(7) 5-O-(1-Carboxyvinyl)-3-phosphoshikimate => Chorismate. 5-O-(1-Carboxyvinyl)-3-phosphoshikimate <=> Chorismate + Orthophosphate (R01714, EC 4.2.3.5). Catalysed by chorismate synthase: aroC (ACG1BZ_17525).

## Tryptophan biosynthesis, chorismate => tryptophan (module M00023, complete in this genome)
(1) Chorismate => Anthranilate. Chorismate + Ammonia <=> Anthranilate + Pyruvate + H2O (R00985, EC 4.1.3.27). Catalysed by anthranilate synthase component I: trpE (ACG1BZ_02290); anthranilate synthase component II: ACG1BZ_02300. Alternatively: Chorismate + L-Glutamine <=> Anthranilate + Pyruvate + L-Glutamate (R00986, EC 4.1.3.27). Catalysed by anthranilate synthase component I: trpE; anthranilate synthase component II: ACG1BZ_02300.
(2) Anthranilate => N-(5-Phospho-D-ribosyl)anthranilate. N-(5-Phospho-D-ribosyl)anthranilate + Diphosphate <=> Anthranilate + 5-Phospho-alpha-D-ribose 1-diphosphate (R01073, EC 2.4.2.18). Catalysed by anthranilate phosphoribosyltransferase: trpD (ACG1BZ_02305).
(3) N-(5-Phospho-D-ribosyl)anthranilate <=> 1-(2-Carboxyphenylamino)-1-deoxy-D-ribulose 5-phosphate (R03509, EC 5.3.1.24). Catalysed by phosphoribosylanthranilate isomerase: ACG1BZ_06805.
(4) 1-(2-Carboxyphenylamino)-1-deoxy-D-ribulose 5-phosphate => Indoleglycerol phosphate. 1-(2-Carboxyphenylamino)-1-deoxy-D-ribulose 5-phosphate <=> Indoleglycerol phosphate + CO2 + H2O (R03508, EC 4.1.1.48). Catalysed by indole-3-glycerol phosphate synthase: trpC (ACG1BZ_02310).
(5) Indoleglycerol phosphate => L-Tryptophan. L-Serine + Indoleglycerol phosphate <=> L-Tryptophan + D-Glyceraldehyde 3-phosphate + H2O (R02722, EC 4.2.1.20). Catalysed by tryptophan synthase alpha chain: trpA (ACG1BZ_06815); tryptophan synthase beta chain: trpB (ACG1BZ_06810).

## Ornithine biosynthesis, glutamate => ornithine (module M00028, complete in this genome)
(1) L-Glutamate => N-Acetyl-L-glutamate. Acetyl-CoA + L-Glutamate <=> CoA + N-Acetyl-L-glutamate (R00259, EC 2.3.1.1). Catalysed by glutamate N-acetyltransferase / amino-acid N-acetyltransferase: argJ (ACG1BZ_17915); amino-acid N-acetyltransferase: argA (ACG1BZ_21220).
(2) N-Acetyl-L-glutamate => N-Acetyl-L-glutamate 5-phosphate. ATP + N-Acetyl-L-glutamate <=> ADP + N-Acetyl-L-glutamate 5-phosphate (R02649, EC 2.7.2.8). Catalysed by acetylglutamate kinase: argB (ACG1BZ_22885).
(3) N-Acetyl-L-glutamate 5-phosphate => N-Acetyl-L-glutamate 5-semialdehyde. N-Acetyl-L-glutamate 5-semialdehyde + Orthophosphate + NADP+ <=> N-Acetyl-L-glutamate 5-phosphate + NADPH + H+ (R03443, EC 1.2.1.38). Catalysed by N-acetyl-gamma-glutamyl-phosphate reductase: argC (ACG1BZ_02445).
(4) N-Acetyl-L-glutamate 5-semialdehyde => N-Acetylornithine. N-Acetylornithine + 2-Oxoglutarate <=> N-Acetyl-L-glutamate 5-semialdehyde + L-Glutamate (R02283, EC 2.6.1.11). Catalysed by acetylornithine/N-succinyldiaminopimelate aminotransferase: ACG1BZ_17595.
(5) N-Acetylornithine => L-Ornithine. N-Acetylornithine + H2O <=> Acetate + L-Ornithine (R00669, EC 3.5.1.16). Catalysed by acetylornithine deacetylase: argE (ACG1BZ_21215). Alternatively: N-Acetylornithine + L-Glutamate <=> L-Ornithine + N-Acetyl-L-glutamate (R02282, EC 2.3.1.35). Catalysed by glutamate N-acetyltransferase / amino-acid N-acetyltransferase: argJ.

## Glycolysis, core module involving three-carbon compounds (module M00002, complete in this genome)
(1) Glycerone phosphate <=> D-Glyceraldehyde 3-phosphate. D-Glyceraldehyde 3-phosphate <=> Glycerone phosphate (R01015, EC 5.3.1.1). Catalysed by triosephosphate isomerase (TIM): tpiA (ACG1BZ_19295).
(2) D-Glyceraldehyde 3-phosphate <=> 3-Phospho-D-glyceroyl phosphate. D-Glyceraldehyde 3-phosphate + Orthophosphate + NAD+ <=> 3-Phospho-D-glyceroyl phosphate + NADH + H+ (R01061, EC 1.2.1.12). Catalysed by glyceraldehyde 3-phosphate dehydrogenase (phosphorylating): ACG1BZ_14445, gap (ACG1BZ_18455).
(3) 3-Phospho-D-glyceroyl phosphate <=> 3-Phospho-D-glycerate. ATP + 3-Phospho-D-glycerate <=> ADP + 3-Phospho-D-glyceroyl phosphate (R01512, EC 2.7.2.3). Catalysed by phosphoglycerate kinase: ACG1BZ_21770.
(4) 3-Phospho-D-glycerate <=> 2-Phospho-D-glycerate. 2-Phospho-D-glycerate <=> 3-Phospho-D-glycerate (R01518, EC 5.4.2.12). Catalysed by 2,3-bisphosphoglycerate-independent phosphoglycerate mutase: gpmI (ACG1BZ_22375).
(5) 2-Phospho-D-glycerate <=> Phosphoenolpyruvate. 2-Phospho-D-glycerate <=> Phosphoenolpyruvate + H2O (R00658, EC 4.2.1.11). Catalysed by enolase 1/2/3: eno (ACG1BZ_06395).
(6) Phosphoenolpyruvate => Pyruvate. ATP + Pyruvate <=> ADP + Phosphoenolpyruvate (R00200, EC 2.7.1.40). Catalysed by pyruvate kinase: pyk (ACG1BZ_18450), pyk (ACG1BZ_22330).

## Pentose phosphate pathway, non-oxidative phase, fructose-6P => ribose-5P (module M00007, complete in this genome)
(1) D-Fructose 6-phosphate + D-Glyceraldehyde 3-phosphate <=> D-Erythrose 4-phosphate + D-Xylulose 5-phosphate (R01067, EC 2.2.1.1). Catalysed by transketolase: tkt (ACG1BZ_22610).
(2) D-Erythrose 4-phosphate + D-Fructose 6-phosphate <=> Sedoheptulose 7-phosphate + D-Glyceraldehyde 3-phosphate. Sedoheptulose 7-phosphate + D-Glyceraldehyde 3-phosphate <=> D-Erythrose 4-phosphate + D-Fructose 6-phosphate (R08575, EC 2.2.1.2). Catalysed by transaldolase: tal (ACG1BZ_04075).
(3) Sedoheptulose 7-phosphate + D-Glyceraldehyde 3-phosphate <=> D-Ribose 5-phosphate + D-Xylulose 5-phosphate (R01641, EC 2.2.1.1). Catalysed by transketolase: tkt.
(4) D-Xylulose 5-phosphate <=> D-Ribulose 5-phosphate. D-Ribulose 5-phosphate <=> D-Xylulose 5-phosphate (R01529, EC 5.1.3.1). Catalysed by ribulose-phosphate 3-epimerase: rpe (ACG1BZ_02285).
(5) D-Ribulose 5-phosphate <=> D-Ribose 5-phosphate. D-Ribose 5-phosphate <=> D-Ribulose 5-phosphate (R01056, EC 5.3.1.6). Catalysed by ribose 5-phosphate isomerase A: rpiA (ACG1BZ_21480).

## Serine biosynthesis, glycerate-3P => serine (module M00020, complete in this genome)
(1) 3-Phospho-D-glycerate <=> 3-Phosphonooxypyruvate. 3-Phospho-D-glycerate + NAD+ <=> 3-Phosphonooxypyruvate + NADH + H+ (R01513, EC 1.1.1.95). Catalysed by D-3-phosphoglycerate dehydrogenase / 2-oxoglutarate reductase: serA (ACG1BZ_21720).
(2) 3-Phosphonooxypyruvate <=> O-Phospho-L-serine. O-Phospho-L-serine + 2-Oxoglutarate <=> 3-Phosphonooxypyruvate + L-Glutamate (R04173, EC 2.6.1.52). Catalysed by phosphoserine aminotransferase: serC (ACG1BZ_15915).
(3) O-Phospho-L-serine => L-Serine. O-Phospho-L-serine + H2O <=> L-Serine + Orthophosphate (R00582, EC 3.1.3.3). Catalysed by phosphoserine phosphatase: serB (ACG1BZ_01805).

## Citrate cycle, first carbon oxidation, oxaloacetate => 2-oxoglutarate (module M00010, complete in this genome)
(1) Oxaloacetate + Acetyl-CoA => Citrate. Citrate + CoA <=> Acetyl-CoA + H2O + Oxaloacetate (R00351, EC 2.3.3.1, 2.3.3.5). Catalysed by citrate synthase: gltA (ACG1BZ_17800); 2-methylcitrate synthase: prpC (ACG1BZ_10800).
(2) Citrate => Isocitrate. Citrate <=> cis-Aconitate + H2O (R01325, EC 4.2.1.3). Catalysed by aconitate hydratase 2 / 2-methylisocitrate dehydratase: acnB (ACG1BZ_15170); aconitate hydratase A / 2-methylisocitrate dehydratase: ACG1BZ_05170. Then: Isocitrate <=> cis-Aconitate + H2O (R01900, EC 4.2.1.3). Catalysed by aconitate hydratase 2 / 2-methylisocitrate dehydratase: acnB; aconitate hydratase A / 2-methylisocitrate dehydratase: ACG1BZ_05170. Alternatively: Citrate <=> Isocitrate (R01324, EC 4.2.1.3). Catalysed by aconitate hydratase 2 / 2-methylisocitrate dehydratase: acnB; aconitate hydratase A / 2-methylisocitrate dehydratase: ACG1BZ_05170.
(3) Isocitrate => 2-Oxoglutarate. Isocitrate + NADP+ <=> Oxalosuccinate + NADPH + H+ (R01899, EC 1.1.1.42). Catalysed by isocitrate dehydrogenase: icd (ACG1BZ_13245). Then: Oxalosuccinate <=> 2-Oxoglutarate + CO2 (R00268, EC 1.1.1.42). Catalysed by isocitrate dehydrogenase: icd. Alternatively: Isocitrate + NADP+ <=> 2-Oxoglutarate + CO2 + NADPH + H+ (R00267, EC 1.1.1.42). Catalysed by isocitrate dehydrogenase: icd.

## Proline biosynthesis, glutamate => proline (module M00015, complete in this genome)
(1) L-Glutamate => L-Glutamyl 5-phosphate. ATP + L-Glutamate <=> ADP + L-Glutamyl 5-phosphate (R00239, EC 2.7.2.11). Catalysed by glutamate 5-kinase: proB (ACG1BZ_02885).
(2) L-Glutamyl 5-phosphate => L-Glutamate 5-semialdehyde. L-Glutamate 5-semialdehyde + Orthophosphate + NADP+ <=> L-Glutamyl 5-phosphate + NADPH + H+ (R03313, EC 1.2.1.41). Catalysed by glutamate-5-semialdehyde dehydrogenase: ACG1BZ_18775.
(3) L-Glutamate 5-semialdehyde => (S)-1-Pyrroline-5-carboxylate. L-Glutamate 5-semialdehyde <=> (S)-1-Pyrroline-5-carboxylate + H2O (R03314). Non-enzymatic.
(4) (S)-1-Pyrroline-5-carboxylate => L-Proline. L-Proline + NADP+ <=> (S)-1-Pyrroline-5-carboxylate + NADPH + H+ (R01251, EC 1.5.1.2). Catalysed by pyrroline-5-carboxylate reductase: proC (ACG1BZ_01125).

## Arginine biosynthesis, ornithine => arginine (module M00844, complete in this genome)
(1) Carbamoyl phosphate + L-Ornithine => L-Citrulline. Carbamoyl phosphate + L-Ornithine <=> Orthophosphate + L-Citrulline (R01398, EC 2.1.3.3). Catalysed by ornithine carbamoyltransferase: argF (ACG1BZ_17600).
(2) L-Citrulline + L-Aspartate => N-(L-Arginino)succinate. ATP + L-Citrulline + L-Aspartate <=> AMP + Diphosphate + N-(L-Arginino)succinate (R01954, EC 6.3.4.5). Catalysed by argininosuccinate synthase: ACG1BZ_05310.
(3) N-(L-Arginino)succinate => L-Arginine + Fumarate. N-(L-Arginino)succinate <=> Fumarate + L-Arginine (R01086, EC 4.3.2.1). Catalysed by argininosuccinate lyase: argH (ACG1BZ_01075).

## Cysteine biosynthesis, serine => cysteine (module M00021, complete in this genome)
(1) L-Serine => O-Acetyl-L-serine. L-Serine + Acetyl-CoA <=> O-Acetyl-L-serine + CoA (R00586, EC 2.3.1.30). Catalysed by serine O-acetyltransferase: cysE (ACG1BZ_01755), cysE (ACG1BZ_18895).
(2) O-Acetyl-L-serine + Hydrogen sulfide => L-Cysteine. O-Acetyl-L-serine + Hydrogen sulfide <=> L-Cysteine + Acetate (R00897, EC 2.5.1.47). Catalysed by cysteine synthase: cysK (ACG1BZ_22020).

## Methionine biosynthesis, aspartate => homoserine => methionine (module M00017, partly present)
(1) L-Aspartate => 4-Phospho-L-aspartate. Reaction R00480 (ACG1BZ_11555, ACG1BZ_17150), as in step 1 of module M00016.
(2) 4-Phospho-L-aspartate => L-Aspartate 4-semialdehyde. Reaction R02291 (asd, ACG1BZ_06790), as in step 2 of module M00016.
(3) L-Aspartate 4-semialdehyde => L-Homoserine. L-Homoserine + NAD+ <=> L-Aspartate 4-semialdehyde + NADH + H+ (R01773, EC 1.1.1.3). Catalysed by homoserine dehydrogenase: ACG1BZ_16620. Alternatively: L-Homoserine + NADP+ <=> L-Aspartate 4-semialdehyde + NADPH + H+ (R01775, EC 1.1.1.3). Catalysed by homoserine dehydrogenase: ACG1BZ_16620.
(4) L-Homoserine => O-Succinyl-L-homoserine. Succinyl-CoA + L-Homoserine <=> CoA + O-Succinyl-L-homoserine (R01777, EC 2.3.1.46). Catalysed by homoserine O-acetyltransferase/O-succinyltransferase: ACG1BZ_01140.
(5) O-Succinyl-L-homoserine => L-Cystathionine. Reaction R03260.
(6) From the product of step 3: L-Homoserine => O-Phospho-L-homoserine. Reaction R01771.
(7) O-Phospho-L-homoserine => L-Cystathionine. Reaction R13363.
(8) L-Cystathionine => L-Homocysteine. Reaction R01286.
(9) L-Homocysteine => L-Methionine. 5-Methyltetrahydrofolate + L-Homocysteine <=> Tetrahydrofolate + L-Methionine (R00946, EC 2.1.1.13). Catalysed by 5-methyltetrahydrofolate--homocysteine methyltransferase: metH (ACG1BZ_10060). Alternatively: 5-Methyltetrahydropteroyltri-L-glutamate + L-Homocysteine <=> Tetrahydropteroyltri-L-glutamate + L-Methionine (R04405, EC 2.1.1.14). Catalysed by 5-methyltetrahydropteroyltriglutamate--homocysteine methyltransferase: metE (ACG1BZ_04315), ACG1BZ_16975.

## Isoleucine biosynthesis, pyruvate => 2-oxobutanoate (module M00535, partly present)
(1) Pyruvate => (R)-2-Methylmalate. Reaction R07399.
(2) (R)-2-Methylmalate => 2-Methylmaleate. (R)-2-Methylmalate <=> 2-Methylmaleate + H2O (R03896, EC 4.2.1.35). Catalysed by 3-isopropylmalate/(R)-2-methylmalate dehydratase large subunit: leuC (ACG1BZ_06770); 3-isopropylmalate/(R)-2-methylmalate dehydratase small subunit: leuD (ACG1BZ_06775).
(3) 2-Methylmaleate => D-erythro-3-Methylmalate. 2-Methylmaleate + H2O <=> D-erythro-3-Methylmalate (R03898, EC 4.2.1.35). Catalysed by 3-isopropylmalate/(R)-2-methylmalate dehydratase large subunit: leuC; 3-isopropylmalate/(R)-2-methylmalate dehydratase small subunit: leuD.
(4) D-erythro-3-Methylmalate => 2-Oxobutanoate. 2-Oxobutanoate + CO2 + NADH + H+ <=> D-erythro-3-Methylmalate + NAD+ (R00994, EC 1.1.1.85). Catalysed by 3-isopropylmalate dehydrogenase: leuB (ACG1BZ_06780).

## Tyrosine biosynthesis, chorismate => arogenate => tyrosine (module M00040, partly present)
(1) Chorismate <=> Prephenate (R01715, EC 5.4.99.5). Catalysed by chorismate mutase / prephenate dehydratase: pheA (ACG1BZ_15910).
(2) Prephenate => L-Arogenate. Reaction R01731.
(3) L-Arogenate => L-Tyrosine. L-Arogenate + NAD+ <=> L-Tyrosine + CO2 + NADH + H+ (R00732, EC 1.3.1.43). Catalysed by cyclohexadieny/prephenate dehydrogenase / 3-phosphoshikimate 1-carboxyvinyltransferase: ACG1BZ_15905.

## Formaldehyde assimilation, ribulose monophosphate pathway (module M00345, partly present)
(1) D-Ribulose 5-phosphate + Formaldehyde <=> D-arabino-Hex-3-ulose 6-phosphate. Reaction R05338.
(2) D-arabino-Hex-3-ulose 6-phosphate <=> D-Fructose 6-phosphate. Reaction R05339.
(3) D-Fructose 6-phosphate <=> D-Fructose 1,6-bisphosphate. ATP + D-Fructose 6-phosphate <=> ADP + D-Fructose 1,6-bisphosphate (R00756, EC 2.7.1.11). Catalysed by ATP-dependent phosphofructokinase / diphosphate-dependent phosphofructokinase: ACG1BZ_18810.
(4) D-Fructose 1,6-bisphosphate <=> D-Glyceraldehyde 3-phosphate. D-Fructose 1,6-bisphosphate <=> Glycerone phosphate + D-Glyceraldehyde 3-phosphate (R01068, EC 4.1.2.13). Catalysed by fructose-bisphosphate aldolase, class I: ACG1BZ_17175; fructose-bisphosphate aldolase, class II: fba (ACG1BZ_21765).

## Further reactions
- N-Acetyl-L-citrulline => L-Citrulline. N-Acetyl-L-citrulline + H2O <=> Acetate + L-Citrulline (R09107, EC 3.5.1.16). Catalysed by acetylornithine deacetylase: argE.
- L-Threonine => 2-Oxobutanoate. L-Threonine <=> 2-Oxobutanoate + Ammonia (R00996, EC 4.3.1.19). Catalysed by threonine dehydratase: ilvA (ACG1BZ_21475).
- L-Methionine => S-Adenosyl-L-methionine. Orthophosphate + Diphosphate + S-Adenosyl-L-methionine <=> ATP + L-Methionine + H2O (R00177, EC 2.5.1.6). Catalysed by S-adenosylmethionine synthetase: ACG1BZ_04390, metK (ACG1BZ_22600).
- O-Phospho-L-homoserine => L-Threonine. O-Phospho-L-homoserine + H2O <=> L-Threonine + Orthophosphate (R01466, EC 4.2.3.1). Catalysed by threonine synthase: thrC (ACG1BZ_16615).
- Prephenate => Phenylpyruvate. Prephenate <=> Phenylpyruvate + H2O + CO2 (R01373, EC 4.2.1.51). Catalysed by chorismate mutase / prephenate dehydratase: pheA.
- Phenylpyruvate => L-Phenylalanine. L-Phenylalanine + 2-Oxoglutarate <=> Phenylpyruvate + L-Glutamate (R00694, EC 2.6.1.1, 2.6.1.9). Catalysed by aspartate aminotransferase: ACG1BZ_08625; histidinol-phosphate aminotransferase: hisC.
- Prephenate => 3-(4-Hydroxyphenyl)pyruvate. Prephenate + NAD+ <=> 3-(4-Hydroxyphenyl)pyruvate + CO2 + NADH + H+ (R01728, EC 1.3.1.12). Catalysed by cyclohexadieny/prephenate dehydrogenase / 3-phosphoshikimate 1-carboxyvinyltransferase: ACG1BZ_15905.
- 3-(4-Hydroxyphenyl)pyruvate => L-Tyrosine. L-Tyrosine + 2-Oxoglutarate <=> 3-(4-Hydroxyphenyl)pyruvate + L-Glutamate (R00734, EC 2.6.1.1, 2.6.1.9). Catalysed by aspartate aminotransferase: ACG1BZ_08625; histidinol-phosphate aminotransferase: hisC.
- L-Arogenate => L-Phenylalanine. L-Arogenate <=> L-Phenylalanine + H2O + CO2 (R00691, EC 4.2.1.51). Catalysed by chorismate mutase / prephenate dehydratase: pheA.
- D-Ribose 5-phosphate => 5-Phospho-alpha-D-ribose 1-diphosphate. ATP + D-Ribose 5-phosphate <=> AMP + 5-Phospho-alpha-D-ribose 1-diphosphate (R01049, EC 2.7.6.1). Catalysed by ribose-phosphate pyrophosphokinase: ACG1BZ_00315, ACG1BZ_18330.
- L-Aspartate 4-semialdehyde => L-2,4-Diaminobutanoate. L-Glutamate + L-Aspartate 4-semialdehyde <=> 2-Oxoglutarate + L-2,4-Diaminobutanoate (R06977, EC 2.6.1.76). Catalysed by diaminobutyrate-2-oxoglutarate transaminase: ectB (ACG1BZ_11570).
- 3-Methyl-2-oxobutanoic acid => alpha-Isopropylmalate. alpha-Isopropylmalate + CoA <=> Acetyl-CoA + 3-Methyl-2-oxobutanoic acid + H2O (R01213, EC 2.3.3.13). Catalysed by 2-isopropylmalate synthase: ACG1BZ_03170.
- alpha-Isopropylmalate => (2R,3S)-3-Isopropylmalate. (2R,3S)-3-Isopropylmalate <=> alpha-Isopropylmalate (R10170, EC 4.2.1.33). Catalysed by 3-isopropylmalate/(R)-2-methylmalate dehydratase large subunit: leuC; 3-isopropylmalate/(R)-2-methylmalate dehydratase small subunit: leuD.
- (2R,3S)-3-Isopropylmalate => 4-Methyl-2-oxopentanoate. (2R,3S)-3-Isopropylmalate + NAD+ <=> 4-Methyl-2-oxopentanoate + CO2 + NADH + H+ (R10052, EC 1.1.1.85). Catalysed by 3-isopropylmalate dehydrogenase: leuB.
- L-Aspartate <=> Oxaloacetate. L-Aspartate + 2-Oxoglutarate <=> Oxaloacetate + L-Glutamate (R00355, EC 2.6.1.1). Catalysed by aspartate aminotransferase: ACG1BZ_08625.
- L-Aspartate => L-Asparagine. ATP + L-Aspartate + L-Glutamine + H2O <=> AMP + Diphosphate + L-Asparagine + L-Glutamate (R00578, EC 6.3.5.4). Catalysed by asparagine synthase (glutamine-hydrolysing): asnB (ACG1BZ_13370), asnB (ACG1BZ_21070).
- L-Glutamate => L-Glutamine. ATP + L-Glutamate + Ammonia <=> ADP + Orthophosphate + L-Glutamine (R00253, EC 6.3.1.2). Catalysed by glutamine synthetase: ACG1BZ_13505, ACG1BZ_16015, ACG1BZ_18880, glnA (ACG1BZ_22110).
- L-Glutamine => L-Glutamate. 2 L-Glutamate + NADP+ <=> L-Glutamine + 2-Oxoglutarate + NADPH + H+ (R00114, EC 1.4.1.13). Catalysed by glutamate synthase (NADPH) large chain: gltB (ACG1BZ_01310); glutamate synthase (NADPH) small chain: ACG1BZ_01315.
- Glycine <=> L-Serine. 5,10-Methylenetetrahydrofolate + Glycine + H2O <=> Tetrahydrofolate + L-Serine (R00945, EC 2.1.2.1). Catalysed by glycine hydroxymethyltransferase: glyA (ACG1BZ_20230).
- L-Serine => Pyruvate. L-Serine <=> Pyruvate + Ammonia (R00220, EC 4.3.1.17, 4.3.1.19). Catalysed by L-serine dehydratase: ACG1BZ_13945; threonine dehydratase: ilvA.
- 2-Oxoglutarate <=> L-Glutamate. L-Alanine + 2-Oxoglutarate <=> Pyruvate + L-Glutamate (R00258, EC 2.6.1.2). Catalysed by alanine-synthesizing transaminase: ACG1BZ_07500.
- (S)-1-Pyrroline-5-carboxylate => L-Proline. L-Proline + NAD+ <=> (S)-1-Pyrroline-5-carboxylate + NADH + H+ (R01248, EC 1.5.1.2). Catalysed by pyrroline-5-carboxylate reductase: proC.
- O-Phospho-L-serine => L-Cysteine. O-Phospho-L-serine + Hydrogen sulfide <=> L-Cysteine + Orthophosphate (R07274, EC 2.5.1.47). Catalysed by cysteine synthase: cysK.
- L-Phenylalanine => L-Tyrosine. Tetrahydrobiopterin + L-Phenylalanine + Oxygen <=> Dihydrobiopterin + L-Tyrosine + H2O (R01795, EC 1.14.16.1). Catalysed by phenylalanine-4-hydroxylase: phhA (ACG1BZ_10650).
- O-Acetyl-L-serine => S-Sulfo-L-cysteine. O-Acetyl-L-serine + Thiosulfate <=> S-Sulfo-L-cysteine + Acetate (R03132, EC 2.5.1.144). Catalysed by S-sulfo-L-cysteine synthase (O-acetyl-L-serine-dependent): cysM (ACG1BZ_16270).
- L-Histidinol => L-Histidine. L-Histidinol + 2 NAD+ + H2O <=> L-Histidine + 2 NADH + 2 H+ (R01158, EC 1.1.1.23). Catalysed by histidinol dehydrogenase: hisD.
- L-Leucine <=> 4-Methyl-2-oxopentanoate. L-Leucine + 2-Oxoglutarate <=> 4-Methyl-2-oxopentanoate + L-Glutamate (R01090, EC 2.6.1.42). Catalysed by branched-chain amino acid aminotransferase: ACG1BZ_03350, ACG1BZ_21185.

## Modules complete in this genome
- Valine/isoleucine biosynthesis, pyruvate => valine / 2-oxobutanoate => isoleucine (M00019)
- Serine biosynthesis, glycerate-3P => serine (M00020)
- Cysteine biosynthesis, serine => cysteine (M00021)
- Shikimate pathway, phosphoenolpyruvate + erythrose-4P => chorismate (M00022)
- Tryptophan biosynthesis, chorismate => tryptophan (M00023)
- Histidine biosynthesis, PRPP => histidine (M00026)
- Ornithine biosynthesis, glutamate => ornithine (M00028)
- Ectoine biosynthesis, aspartate => ectoine (M00033)
- Citrate cycle, first carbon oxidation, oxaloacetate => 2-oxoglutarate (M00010)
- Glycolysis, core module involving three-carbon compounds (M00002)
- PRPP biosynthesis, ribose-5P => PRPP (M00005)
- Pentose phosphate pathway, non-oxidative phase, fructose-6P => ribose-5P (M00007)
- Proline biosynthesis, glutamate => proline (M00015)
- Lysine biosynthesis, succinyl-DAP pathway, aspartate => lysine (M00016)
- Isoleucine biosynthesis, threonine => 2-oxobutanoate => isoleucine (M00570)
- Leucine biosynthesis, 2-oxoisovalerate => 2-oxoisocaproate (M00432)
- Arginine biosynthesis, ornithine => arginine (M00844)
